MetaCyc:3,8-divinyl-chlorophyllide a biosynthesis I (aerobic, light-dependent) in an organism or community that the file does not name
Subsystem of Model Exported from COBRA Toolbox (emilpaulitz/PCM), a genome-scale metabolic model of an organism or community that the file does not name. It holds 5 reactions and 5 genes.

- NADPH + O2, oxygen + H+, proton + 13(1)-Hydroxy-magnesium-protoporphyrin IX 13-monomethyl ester → 2 H2O, water + NADP+ + 13(1)-Oxo-magnesium-protoporphyrin IX 13-monomethyl ester in the chloroplast. magnesium-protoporphyrin IX monomethyl ester (oxidative) cyclase (EC 1.14.13.81), encoded by ATZin9_3G52080.
- 4 H+, proton + Uroporphyrinogen_III → Coproporphyrinogen_III + 4 CO2, carbon dioxide in the chloroplast. uroporphyrinogen III decarboxylase d0 (EC 4.1.1.37), encoded by ATZin9_2G40570.
- O2, oxygen + 2 H+, proton + Coproporphyrinogen_III → 2 H2O, water + Protoporphyrinogen_IX + 2 CO2, carbon dioxide in the chloroplast. coproporphyrinogen III oxidase d0 (EC 1.3.3.3), encoded by ATZin9_1G12160.
- 3 O2, oxygen + Protoporphyrinogen_IX → 3 Hydrogen peroxide + Protoporphyrin in the chloroplast. protoporphyrinogen-IX:oxygen oxidoreductase (EC 1.3.3.4), encoded by ATZin9_4G12500.
- 4 H+, proton + Uroporphyrinogen_III → Coproporphyrinogen_III + 4 CO2, carbon dioxide in the chloroplast. uroporphyrinogen III decarboxylase d0 (EC 4.1.1.37), encoded by ATZin9_3G24010.

Genes: ATZin9_1G12160, ATZin9_3G52080, ATZin9_4G12500, ATZin9_2G40570, ATZin9_3G24010